Pathway: Fatty acid metabolism - Symbiopectobacterium purcellii
KEGG pathway sym01212
Organism: Symbiopectobacterium purcellii (Prokaryotes > Bacteria > Enterobacteria > Symbiopectobacterium)
The steps and any description are KEGG's general ones. This genome's genes are matched to them by orthology.
Class: Pathway map

Fatty acid biosynthesis, elongation (module M00083, complete in this genome)
(1) Acetyl-[acyl-carrier protein] + Malonyl-[acyl-carrier protein] => Acetoacetyl-[acp]. Acetyl-[acyl-carrier protein] + Malonyl-[acyl-carrier protein] <=> Acetoacetyl-[acp] + CO2 + Acyl-carrier protein (R04355, EC 2.3.1.179, 2.3.1.41). Catalysed by 3-oxoacyl-[acyl-carrier-protein] synthase I: fabB (K6K13_14185), K6K13_22840; 3-oxoacyl-[acyl-carrier-protein] synthase II: fabF (K6K13_12775).
(2) Acetoacetyl-[acp] => (3R)-3-Hydroxybutanoyl-[acyl-carrier protein]. (3R)-3-Hydroxybutanoyl-[acyl-carrier protein] + NADP+ <=> Acetoacetyl-[acp] + NADPH + H+ (R04533, EC 1.1.1.100). Catalysed by 3-oxoacyl-[acyl-carrier protein] reductase: fabG (K6K13_12785).
(3) (3R)-3-Hydroxybutanoyl-[acyl-carrier protein] => But-2-enoyl-[acyl-carrier protein]. (3R)-3-Hydroxybutanoyl-[acyl-carrier protein] <=> But-2-enoyl-[acyl-carrier protein] + H2O (R04428, EC 4.2.1.59). Catalysed by 3-hydroxyacyl-[acyl-carrier protein] dehydratase / trans-2-decenoyl-[acyl-carrier protein] isomerase: fabA (K6K13_13030); 3-hydroxyacyl-[acyl-carrier-protein] dehydratase: fabZ (K6K13_19035).
(4) But-2-enoyl-[acyl-carrier protein] => Butyryl-[acp]. Butyryl-[acp] + NAD+ <=> But-2-enoyl-[acyl-carrier protein] + NADH + H+ (R04429, EC 1.3.1.9). Catalysed by enoyl-[acyl-carrier protein] reductase I: fabI (K6K13_09115). Alternatively: Butyryl-[acp] + NADP+ <=> But-2-enoyl-[acyl-carrier protein] + NADPH + H+ (R04430, EC 1.3.1.10). Catalysed by enoyl-[acyl-carrier protein] reductase I: fabI.
(5) Butyryl-[acp] + Malonyl-[acyl-carrier protein] => 3-Oxohexanoyl-[acp]. Butyryl-[acp] + Malonyl-[acyl-carrier protein] <=> 3-Oxohexanoyl-[acp] + CO2 + Acyl-carrier protein (R04952, EC 2.3.1.179, 2.3.1.41). Catalysed by 3-oxoacyl-[acyl-carrier-protein] synthase I: fabB, K6K13_22840; 3-oxoacyl-[acyl-carrier-protein] synthase II: fabF.
(6) 3-Oxohexanoyl-[acp] => (3R)-3-Hydroxyhexanoyl-[acyl-carrier protein]. (3R)-3-Hydroxyhexanoyl-[acyl-carrier protein] + NADP+ <=> 3-Oxohexanoyl-[acp] + NADPH + H+ (R04953, EC 1.1.1.100). Catalysed by 3-oxoacyl-[acyl-carrier protein] reductase: fabG.
(7) (3R)-3-Hydroxyhexanoyl-[acyl-carrier protein] => trans-Hex-2-enoyl-[acp]. (3R)-3-Hydroxyhexanoyl-[acyl-carrier protein] <=> trans-Hex-2-enoyl-[acp] + H2O (R04954, EC 4.2.1.59). Catalysed by 3-hydroxyacyl-[acyl-carrier protein] dehydratase / trans-2-decenoyl-[acyl-carrier protein] isomerase: fabA; 3-hydroxyacyl-[acyl-carrier-protein] dehydratase: fabZ.
(8) trans-Hex-2-enoyl-[acp] => Hexanoyl-[acp]. Hexanoyl-[acp] + NAD+ <=> trans-Hex-2-enoyl-[acp] + NADH + H+ (R04955, EC 1.3.1.9). Catalysed by enoyl-[acyl-carrier protein] reductase I: fabI. Alternatively: Hexanoyl-[acp] + NADP+ <=> trans-Hex-2-enoyl-[acp] + NADPH + H+ (R04956, EC 1.3.1.10). Catalysed by enoyl-[acyl-carrier protein] reductase I: fabI.
(9) Hexanoyl-[acp] + Malonyl-[acyl-carrier protein] => 3-Oxooctanoyl-[acp]. Hexanoyl-[acp] + Malonyl-[acyl-carrier protein] <=> 3-Oxooctanoyl-[acp] + CO2 + Acyl-carrier protein (R04957, EC 2.3.1.179, 2.3.1.41). Catalysed by 3-oxoacyl-[acyl-carrier-protein] synthase I: fabB, K6K13_22840; 3-oxoacyl-[acyl-carrier-protein] synthase II: fabF.
(10) 3-Oxooctanoyl-[acp] => (3R)-3-Hydroxyoctanoyl-[acyl-carrier protein]. (3R)-3-Hydroxyoctanoyl-[acyl-carrier protein] + NADP+ <=> 3-Oxooctanoyl-[acp] + NADPH + H+ (R04536, EC 1.1.1.100). Catalysed by 3-oxoacyl-[acyl-carrier protein] reductase: fabG.
(11) (3R)-3-Hydroxyoctanoyl-[acyl-carrier protein] => trans-Oct-2-enoyl-[acp]. (3R)-3-Hydroxyoctanoyl-[acyl-carrier protein] <=> trans-Oct-2-enoyl-[acp] + H2O (R04537, EC 4.2.1.59). Catalysed by 3-hydroxyacyl-[acyl-carrier protein] dehydratase / trans-2-decenoyl-[acyl-carrier protein] isomerase: fabA; 3-hydroxyacyl-[acyl-carrier-protein] dehydratase: fabZ.
(12) trans-Oct-2-enoyl-[acp] => Octanoyl-[acp]. Octanoyl-[acp] + NAD+ <=> trans-Oct-2-enoyl-[acp] + NADH + H+ (R04958, EC 1.3.1.9). Catalysed by enoyl-[acyl-carrier protein] reductase I: fabI. Alternatively: Octanoyl-[acp] + NADP+ <=> trans-Oct-2-enoyl-[acp] + NADPH + H+ (R04959, EC 1.3.1.10). Catalysed by enoyl-[acyl-carrier protein] reductase I: fabI.
(13) Octanoyl-[acp] + Malonyl-[acyl-carrier protein] => 3-Oxodecanoyl-[acp]. Octanoyl-[acp] + Malonyl-[acyl-carrier protein] <=> 3-Oxodecanoyl-[acp] + CO2 + Acyl-carrier protein (R04960, EC 2.3.1.179, 2.3.1.41). Catalysed by 3-oxoacyl-[acyl-carrier-protein] synthase I: fabB, K6K13_22840; 3-oxoacyl-[acyl-carrier-protein] synthase II: fabF.
(14) 3-Oxodecanoyl-[acp] => (3R)-3-Hydroxydecanoyl-[acyl-carrier protein]. (3R)-3-Hydroxydecanoyl-[acyl-carrier protein] + NADP+ <=> 3-Oxodecanoyl-[acp] + NADPH (R04534, EC 1.1.1.100). Catalysed by 3-oxoacyl-[acyl-carrier protein] reductase: fabG.
(15) (3R)-3-Hydroxydecanoyl-[acyl-carrier protein] => trans-Dec-2-enoyl-[acp]. (3R)-3-Hydroxydecanoyl-[acyl-carrier protein] <=> trans-Dec-2-enoyl-[acp] + H2O (R04535, EC 4.2.1.59). Catalysed by 3-hydroxyacyl-[acyl-carrier protein] dehydratase / trans-2-decenoyl-[acyl-carrier protein] isomerase: fabA; 3-hydroxyacyl-[acyl-carrier-protein] dehydratase: fabZ.
(16) trans-Dec-2-enoyl-[acp] => Decanoyl-[acp]. Decanoyl-[acp] + NAD+ <=> trans-Dec-2-enoyl-[acp] + NADH + H+ (R04961, EC 1.3.1.9). Catalysed by enoyl-[acyl-carrier protein] reductase I: fabI. Alternatively: Decanoyl-[acp] + NADP+ <=> trans-Dec-2-enoyl-[acp] + NADPH + H+ (R04962, EC 1.3.1.10). Catalysed by enoyl-[acyl-carrier protein] reductase I: fabI.
(17) Decanoyl-[acp] + Malonyl-[acyl-carrier protein] => 3-Oxododecanoyl-[acp]. Decanoyl-[acp] + Malonyl-[acyl-carrier protein] <=> 3-Oxododecanoyl-[acp] + CO2 + Acyl-carrier protein (R04963, EC 2.3.1.179, 2.3.1.41). Catalysed by 3-oxoacyl-[acyl-carrier-protein] synthase I: fabB, K6K13_22840; 3-oxoacyl-[acyl-carrier-protein] synthase II: fabF.
(18) 3-Oxododecanoyl-[acp] => (3R)-3-Hydroxydodecanoyl-[acyl-carrier protein]. (3R)-3-Hydroxydodecanoyl-[acyl-carrier protein] + NADP+ <=> 3-Oxododecanoyl-[acp] + NADPH + H+ (R04964, EC 1.1.1.100). Catalysed by 3-oxoacyl-[acyl-carrier protein] reductase: fabG.
(19) (3R)-3-Hydroxydodecanoyl-[acyl-carrier protein] => trans-Dodec-2-enoyl-[acp]. (3R)-3-Hydroxydodecanoyl-[acyl-carrier protein] <=> trans-Dodec-2-enoyl-[acp] + H2O (R04965, EC 4.2.1.59). Catalysed by 3-hydroxyacyl-[acyl-carrier protein] dehydratase / trans-2-decenoyl-[acyl-carrier protein] isomerase: fabA; 3-hydroxyacyl-[acyl-carrier-protein] dehydratase: fabZ.
(20) trans-Dodec-2-enoyl-[acp] => Dodecanoyl-[acyl-carrier protein]. Dodecanoyl-[acyl-carrier protein] + NAD+ <=> trans-Dodec-2-enoyl-[acp] + NADH + H+ (R04724, EC 1.3.1.9). Catalysed by enoyl-[acyl-carrier protein] reductase I: fabI. Alternatively: Dodecanoyl-[acyl-carrier protein] + NADP+ <=> trans-Dodec-2-enoyl-[acp] + NADPH + H+ (R04725, EC 1.3.1.10). Catalysed by enoyl-[acyl-carrier protein] reductase I: fabI.
(21) Dodecanoyl-[acyl-carrier protein] + Malonyl-[acyl-carrier protein] => 3-Oxotetradecanoyl-[acp]. Dodecanoyl-[acyl-carrier protein] + Malonyl-[acyl-carrier protein] <=> 3-Oxotetradecanoyl-[acp] + CO2 + Acyl-carrier protein (R04726, EC 2.3.1.179, 2.3.1.41). Catalysed by 3-oxoacyl-[acyl-carrier-protein] synthase I: fabB, K6K13_22840; 3-oxoacyl-[acyl-carrier-protein] synthase II: fabF.
(22) 3-Oxotetradecanoyl-[acp] => (3R)-3-Hydroxytetradecanoyl-[acyl-carrier protein]. (3R)-3-Hydroxytetradecanoyl-[acyl-carrier protein] + NADP+ <=> 3-Oxotetradecanoyl-[acp] + NADPH + H+ (R04566, EC 1.1.1.100). Catalysed by 3-oxoacyl-[acyl-carrier protein] reductase: fabG.
(23) (3R)-3-Hydroxytetradecanoyl-[acyl-carrier protein] => trans-Tetradec-2-enoyl-[acp]. (3R)-3-Hydroxytetradecanoyl-[acyl-carrier protein] <=> trans-Tetradec-2-enoyl-[acp] + H2O (R04568, EC 4.2.1.59). Catalysed by 3-hydroxyacyl-[acyl-carrier protein] dehydratase / trans-2-decenoyl-[acyl-carrier protein] isomerase: fabA; 3-hydroxyacyl-[acyl-carrier-protein] dehydratase: fabZ.
(24) trans-Tetradec-2-enoyl-[acp] => Tetradecanoyl-[acp]. Tetradecanoyl-[acp] + NAD+ <=> trans-Tetradec-2-enoyl-[acp] + NADH + H+ (R04966, EC 1.3.1.9). Catalysed by enoyl-[acyl-carrier protein] reductase I: fabI. Alternatively: Tetradecanoyl-[acp] + NADP+ <=> trans-Tetradec-2-enoyl-[acp] + NADPH + H+ (R04967, EC 1.3.1.10). Catalysed by enoyl-[acyl-carrier protein] reductase I: fabI.
(25) Tetradecanoyl-[acp] + Malonyl-[acyl-carrier protein] => 3-Oxohexadecanoyl-[acp]. Tetradecanoyl-[acp] + Malonyl-[acyl-carrier protein] <=> 3-Oxohexadecanoyl-[acp] + CO2 + Acyl-carrier protein (R04968, EC 2.3.1.179, 2.3.1.41). Catalysed by 3-oxoacyl-[acyl-carrier-protein] synthase I: fabB, K6K13_22840; 3-oxoacyl-[acyl-carrier-protein] synthase II: fabF.
(26) 3-Oxohexadecanoyl-[acp] => (3R)-3-Hydroxypalmitoyl-[acyl-carrier protein]. (3R)-3-Hydroxypalmitoyl-[acyl-carrier protein] + NADP+ <=> 3-Oxohexadecanoyl-[acp] + NADPH + H+ (R04543, EC 1.1.1.100). Catalysed by 3-oxoacyl-[acyl-carrier protein] reductase: fabG.
(27) (3R)-3-Hydroxypalmitoyl-[acyl-carrier protein] => trans-Hexadec-2-enoyl-[acp]. (3R)-3-Hydroxypalmitoyl-[acyl-carrier protein] <=> trans-Hexadec-2-enoyl-[acp] + H2O (R04544, EC 4.2.1.59). Catalysed by 3-hydroxyacyl-[acyl-carrier protein] dehydratase / trans-2-decenoyl-[acyl-carrier protein] isomerase: fabA; 3-hydroxyacyl-[acyl-carrier-protein] dehydratase: fabZ.
(28) trans-Hexadec-2-enoyl-[acp] => Hexadecanoyl-[acp]. Hexadecanoyl-[acp] + NAD+ <=> trans-Hexadec-2-enoyl-[acp] + NADH + H+ (R04969, EC 1.3.1.9). Catalysed by enoyl-[acyl-carrier protein] reductase I: fabI. Alternatively: Hexadecanoyl-[acp] + NADP+ <=> trans-Hexadec-2-enoyl-[acp] + NADPH + H+ (R04970, EC 1.3.1.10). Catalysed by enoyl-[acyl-carrier protein] reductase I: fabI.

Fatty acid biosynthesis, initiation (module M00082, complete in this genome)
(1) Acetyl-CoA => Malonyl-CoA. ATP + Acetyl-CoA + HCO3- <=> ADP + Orthophosphate + Malonyl-CoA (R00742, EC 6.4.1.2). Catalysed by acetyl-CoA carboxylase, biotin carboxylase subunit: accC (K6K13_01130); acetyl-CoA carboxylase carboxyl transferase subunit alpha: accA (K6K13_19010); acetyl-CoA carboxylase carboxyl transferase subunit beta: accD (K6K13_14145); acetyl-CoA carboxylase biotin carboxyl carrier protein: accB (K6K13_01135).
(2) Malonyl-CoA => Malonyl-[acyl-carrier protein]. Malonyl-CoA + Acyl-carrier protein <=> CoA + Malonyl-[acyl-carrier protein] (R01626, EC 2.3.1.39). Catalysed by [acyl-carrier-protein] S-malonyltransferase: fabD (K6K13_12790).
(3) From the substrate of step 1: Acetyl-CoA => Acetyl-[acyl-carrier protein]. Reaction R01624. No gene is listed for this step.
(4) Acetyl-[acyl-carrier protein] + Malonyl-[acyl-carrier protein] => Acetoacetyl-[acp]. Reaction R04355 (fabB, K6K13_22840, fabF), as in step 1 of module M00083.
* Alternative to steps 3-4: Acetyl-CoA + Malonyl-[acyl-carrier protein] => Acetoacetyl-[acp]. Acetyl-CoA + Malonyl-[acyl-carrier protein] <=> Acetoacetyl-[acp] + CoA + CO2 (R10707, EC 2.3.1.180). Catalysed by 3-oxoacyl-[acyl-carrier-protein] synthase III: K6K13_12795.

beta-Oxidation (module M00087, partly present)
(1) Palmitoyl-CoA => trans-Hexadec-2-enoyl-CoA. Palmitoyl-CoA + FAD <=> trans-Hexadec-2-enoyl-CoA + FADH2 (R01279, EC 1.3.99.-). Catalysed by acyl-CoA dehydrogenase: fadE (K6K13_16560).
(2) trans-Hexadec-2-enoyl-CoA <=> (S)-3-Hydroxyhexadecanoyl-CoA. (S)-3-Hydroxyhexadecanoyl-CoA <=> trans-Hexadec-2-enoyl-CoA + H2O (R04738, EC 4.2.1.17). Catalysed by 3-hydroxyacyl-CoA dehydrogenase / enoyl-CoA hydratase / 3-hydroxybutyryl-CoA epimerase / enoyl-CoA isomerase: fadB (K6K13_04795).
(3) (S)-3-Hydroxyhexadecanoyl-CoA <=> 3-Oxopalmitoyl-CoA. (S)-3-Hydroxyhexadecanoyl-CoA + NAD+ <=> 3-Oxopalmitoyl-CoA + NADH + H+ (R04737, EC 1.1.1.35). Catalysed by 3-hydroxyacyl-CoA dehydrogenase / enoyl-CoA hydratase / 3-hydroxybutyryl-CoA epimerase / enoyl-CoA isomerase: fadB.
(4) 3-Oxopalmitoyl-CoA <=> Tetradecanoyl-CoA + Acetyl-CoA. Reaction R03991. No gene is listed for this step.
(5) Tetradecanoyl-CoA => trans-Tetradec-2-enoyl-CoA. Tetradecanoyl-CoA + FAD <=> trans-Tetradec-2-enoyl-CoA + FADH2 (R03990, EC 1.3.99.-). Catalysed by acyl-CoA dehydrogenase: fadE.
(6) trans-Tetradec-2-enoyl-CoA <=> (S)-3-Hydroxytetradecanoyl-CoA. (S)-3-Hydroxytetradecanoyl-CoA <=> trans-Tetradec-2-enoyl-CoA + H2O (R04740, EC 4.2.1.17). Catalysed by 3-hydroxyacyl-CoA dehydrogenase / enoyl-CoA hydratase / 3-hydroxybutyryl-CoA epimerase / enoyl-CoA isomerase: fadB.
(7) (S)-3-Hydroxytetradecanoyl-CoA <=> 3-Oxotetradecanoyl-CoA. (S)-3-Hydroxytetradecanoyl-CoA + NAD+ <=> 3-Oxotetradecanoyl-CoA + NADH (R04739, EC 1.1.1.35). Catalysed by 3-hydroxyacyl-CoA dehydrogenase / enoyl-CoA hydratase / 3-hydroxybutyryl-CoA epimerase / enoyl-CoA isomerase: fadB.
(8) 3-Oxotetradecanoyl-CoA <=> Lauroyl-CoA + Acetyl-CoA. Reaction R03858. No gene is listed for this step.
(9) Lauroyl-CoA => 2-trans-Dodecenoyl-CoA. Lauroyl-CoA + FAD <=> 2-trans-Dodecenoyl-CoA + FADH2 (R03857, EC 1.3.99.-). Catalysed by acyl-CoA dehydrogenase: fadE.
(10) 2-trans-Dodecenoyl-CoA <=> (S)-3-Hydroxydodecanoyl-CoA. (S)-3-Hydroxydodecanoyl-CoA <=> 2-trans-Dodecenoyl-CoA + H2O (R04170, EC 4.2.1.17). Catalysed by 3-hydroxyacyl-CoA dehydrogenase / enoyl-CoA hydratase / 3-hydroxybutyryl-CoA epimerase / enoyl-CoA isomerase: fadB.
(11) (S)-3-Hydroxydodecanoyl-CoA <=> 3-Oxododecanoyl-CoA. (S)-3-Hydroxydodecanoyl-CoA + NAD+ <=> 3-Oxododecanoyl-CoA + NADH + H+ (R04741, EC 1.1.1.35). Catalysed by 3-hydroxyacyl-CoA dehydrogenase / enoyl-CoA hydratase / 3-hydroxybutyryl-CoA epimerase / enoyl-CoA isomerase: fadB.
(12) 3-Oxododecanoyl-CoA <=> Decanoyl-CoA + Acetyl-CoA. Reaction R04742. No gene is listed for this step.
(13) Decanoyl-CoA => trans-Dec-2-enoyl-CoA. Decanoyl-CoA + FAD <=> trans-Dec-2-enoyl-CoA + FADH2 (R04754, EC 1.3.99.-). Catalysed by acyl-CoA dehydrogenase: fadE.
(14) trans-Dec-2-enoyl-CoA <=> (S)-Hydroxydecanoyl-CoA. (S)-Hydroxydecanoyl-CoA <=> trans-Dec-2-enoyl-CoA + H2O (R04744, EC 4.2.1.17). Catalysed by 3-hydroxyacyl-CoA dehydrogenase / enoyl-CoA hydratase / 3-hydroxybutyryl-CoA epimerase / enoyl-CoA isomerase: fadB.
(15) (S)-Hydroxydecanoyl-CoA <=> 3-Oxodecanoyl-CoA. Reaction R04743. No gene is listed for this step.
(16) 3-Oxodecanoyl-CoA <=> Octanoyl-CoA + Acetyl-CoA. Reaction R03778. No gene is listed for this step.
(17) Octanoyl-CoA => trans-Oct-2-enoyl-CoA. Octanoyl-CoA + FAD <=> trans-Oct-2-enoyl-CoA + FADH2 (R03777, EC 1.3.99.-). Catalysed by acyl-CoA dehydrogenase: fadE.
(18) trans-Oct-2-enoyl-CoA <=> (S)-3-Hydroxyoctanoyl-CoA. (S)-3-Hydroxyoctanoyl-CoA <=> trans-Oct-2-enoyl-CoA + H2O (R04746, EC 4.2.1.17). Catalysed by 3-hydroxyacyl-CoA dehydrogenase / enoyl-CoA hydratase / 3-hydroxybutyryl-CoA epimerase / enoyl-CoA isomerase: fadB.
(19) (S)-3-Hydroxyoctanoyl-CoA <=> 3-Oxooctanoyl-CoA. (S)-3-Hydroxyoctanoyl-CoA + NAD+ <=> 3-Oxooctanoyl-CoA + NADH + H+ (R04745, EC 1.1.1.35). Catalysed by 3-hydroxyacyl-CoA dehydrogenase / enoyl-CoA hydratase / 3-hydroxybutyryl-CoA epimerase / enoyl-CoA isomerase: fadB.
(20) 3-Oxooctanoyl-CoA <=> Hexanoyl-CoA + Acetyl-CoA. Reaction R04747. No gene is listed for this step.
(21) Hexanoyl-CoA => trans-Hex-2-enoyl-CoA. Hexanoyl-CoA + FAD <=> trans-Hex-2-enoyl-CoA + FADH2 (R04751, EC 1.3.99.-). Catalysed by acyl-CoA dehydrogenase: fadE.
(22) trans-Hex-2-enoyl-CoA <=> (S)-Hydroxyhexanoyl-CoA. (S)-Hydroxyhexanoyl-CoA <=> trans-Hex-2-enoyl-CoA + H2O (R04749, EC 4.2.1.17). Catalysed by 3-hydroxyacyl-CoA dehydrogenase / enoyl-CoA hydratase / 3-hydroxybutyryl-CoA epimerase / enoyl-CoA isomerase: fadB.
(23) (S)-Hydroxyhexanoyl-CoA <=> 3-Oxohexanoyl-CoA. (S)-Hydroxyhexanoyl-CoA + NAD+ <=> 3-Oxohexanoyl-CoA + NADH + H+ (R04748, EC 1.1.1.35). Catalysed by 3-hydroxyacyl-CoA dehydrogenase / enoyl-CoA hydratase / 3-hydroxybutyryl-CoA epimerase / enoyl-CoA isomerase: fadB.
(24) 3-Oxohexanoyl-CoA <=> Butanoyl-CoA + Acetyl-CoA. Acetyl-CoA + Butanoyl-CoA <=> CoA + 3-Oxohexanoyl-CoA (R01177, EC 2.3.1.9). Catalysed by acetyl-CoA C-acetyltransferase: K6K13_06040, K6K13_16590.
(25) Butanoyl-CoA <=> Crotonoyl-CoA. Butanoyl-CoA + FAD <=> FADH2 + Crotonoyl-CoA (R01175, EC 1.3.99.-). Catalysed by acyl-CoA dehydrogenase: fadE.
(26) Crotonoyl-CoA <=> (S)-3-Hydroxybutanoyl-CoA. (S)-3-Hydroxybutanoyl-CoA <=> Crotonoyl-CoA + H2O (R03026, EC 4.2.1.17). Catalysed by 3-hydroxyacyl-CoA dehydrogenase / enoyl-CoA hydratase / 3-hydroxybutyryl-CoA epimerase / enoyl-CoA isomerase: fadB.
(27) (S)-3-Hydroxybutanoyl-CoA <=> Acetoacetyl-CoA. (S)-3-Hydroxybutanoyl-CoA + NAD+ <=> Acetoacetyl-CoA + NADH + H+ (R01975, EC 1.1.1.35). Catalysed by 3-hydroxyacyl-CoA dehydrogenase / enoyl-CoA hydratase / 3-hydroxybutyryl-CoA epimerase / enoyl-CoA isomerase: fadB.
(28) Acetoacetyl-CoA <=> Acetyl-CoA. 2 Acetyl-CoA <=> CoA + Acetoacetyl-CoA (R00238, EC 2.3.1.9). Catalysed by acetyl-CoA C-acetyltransferase: K6K13_06040, K6K13_16590.

Further reactions
* Hexadecanoic acid => Palmitoyl-CoA. ATP + Hexadecanoic acid + CoA <=> AMP + Palmitoyl-CoA + Diphosphate (R01280, EC 6.2.1.3). Catalysed by long-chain-fatty-acid---CoA ligase: fadD (K6K13_10605).
* Hexadecanoyl-[acp] => 3-Oxostearoyl-[acp]. Hexadecanoyl-[acp] + Malonyl-[acyl-carrier protein] <=> 3-Oxostearoyl-[acp] + Acyl-carrier protein + CO2 (R07762, EC 2.3.1.179, 2.3.1.41). Catalysed by 3-oxoacyl-[acyl-carrier-protein] synthase I: fabB, K6K13_22840; 3-oxoacyl-[acyl-carrier-protein] synthase II: fabF.
* 3-Oxostearoyl-[acp] => (3R)-3-Hydroxyoctadecanoyl-[acyl-carrier protein]. 3-Oxostearoyl-[acp] + NADPH + H+ <=> (3R)-3-Hydroxyoctadecanoyl-[acyl-carrier protein] + NADP+ (R07763, EC 1.1.1.100). Catalysed by 3-oxoacyl-[acyl-carrier protein] reductase: fabG.
* (3R)-3-Hydroxyoctadecanoyl-[acyl-carrier protein] => (2E)-Octadecenoyl-[acp]. (3R)-3-Hydroxyoctadecanoyl-[acyl-carrier protein] <=> (2E)-Octadecenoyl-[acp] + H2O (R07764, EC 2.3.1.-, 4.2.1.-). Catalysed by 3-hydroxyacyl-[acyl-carrier-protein] dehydratase: fabZ.
* (2E)-Octadecenoyl-[acp] => Octadecanoyl-[acyl-carrier protein]. (2E)-Octadecenoyl-[acp] + NADH + H+ <=> Octadecanoyl-[acyl-carrier protein] + NAD+ (R07765, EC 1.3.1.9). Catalysed by enoyl-[acyl-carrier protein] reductase I: fabI.

Modules complete in this genome
* beta-Oxidation, acyl-CoA synthesis (M00086)
* Fatty acid biosynthesis, initiation (M00082)
* Fatty acid biosynthesis, elongation (M00083)
